Alanine, aspartate and glutamate metabolism in an organism or community that the file does not name
Subsystem of SRR9221899.asm1 (Gibbons-Lab/2021_microbiome_course_data), a genome-scale metabolic model of an organism or community that the file does not name. It holds 3 reactions and 2 genes.
The model file names no subsystems; reactions are grouped by the subsystem or pathway that their identifiers have in BiGG, VMH, KEGG or MetaCyc, so a group may be only a fragment of its pathway.

1. 3-Aminopropanoate 2-oxoglutarate aminotransferase (3A2OA)
   2-Oxoglutarate + Beta-Alanine <=> L-Glutamate + Malonate semialdehyde  (cytosol)
   Genes: k79_80_2

2. MSADC
   H+ + Malonate semialdehyde <=> Acetaldehyde + CO2  (cytosol)

3. Aspartate 4-decarboxylase (ASP4DC), EC 4.1.1.12
   L-Aspartate + H+ => L-Alanine + CO2  (cytosol)
   Genes: k79_33_34
   Rhea 12621, 12622; KEGG R00397; MetaNetX MNXR96078

Genes: k79_80_2, k79_33_34